One subsystem of AGORA2 Escherichia coli P0299917 5, a genome-scale metabolic model of Escherichia coli P0299917 5, version 2.01: 5 reactions and 3 genes.

1. Propanoate:CoA ligase (AMP-forming) irreversible
   ATP + H+ + Propionate -> Propinol adenylate + Diphosphate  (cytosol)
   Genes: ECP02999175_RS04705

2. Propinol Adenylate:Coa Ligase (AMP-Forming) Ec:6.2.1.17 Ec:6.2.1.1
   Propinol adenylate + CoA <-> AMP + H+ + Propanoyl-CoA  (cytosol)
   Genes: ECP02999175_RS04705

3. ATP:(R)-Glycerate 3-Phosphotransferase Ec:2.7.1.31
   ATP + D-glycerate -> 3-Phospho-D-glycerate + ADP + H+  (cytosol)
   Genes: ECP02999175_RS23045

4. Isocitrate:NADP+ Oxidoreductase (Decarboxylating) Ec:1.1.1.42
   Isocitrate + NADP+ <-> oxalatosuccinate(3-) + H+ + NADPH  (cytosol)
   Genes: ECP02999175_RS19380

5. Oxalosuccinate:NADP+ Oxidoreductase (Decarboxylating) Ec:1.1.1.42
   oxalatosuccinate(3-) + H+ -> 2-Oxoglutarate + CO2  (cytosol)
   Genes: ECP02999175_RS19380

Genes: ECP02999175_RS19380, ECP02999175_RS04705, ECP02999175_RS23045

Subsystem: Unassigned